Taurine and hypotaurine metabolism - Burkholderia sp. MS389
KEGG pathway burm00430
Organism: Burkholderia sp. MS389 (Prokaryotes > Bacteria > Betaproteobacteria > Burkholderia)
Genes are placed on KEGG's reference pathway by orthology. The organism may not use every step.
Only part of this genome's gene assignments is listed here.
Class: Metabolism > Metabolism of other amino acids

## Phosphate acetyltransferase-acetate kinase pathway, acetyl-CoA => acetate (module M00579, complete in this genome)
1) Acetyl-CoA <=> Acetyl phosphate. Acetyl-CoA + Orthophosphate <=> CoA + Acetyl phosphate (R00230, EC 2.3.1.8). Catalysed by phosphate acetyltransferase: GJG85_21340.
2) Acetyl phosphate <=> Acetate. ATP + Acetate <=> ADP + Acetyl phosphate (R00315, EC 2.7.2.1). Catalysed by acetate kinase: GJG85_21335.

## Further reactions
- L-Glutamate => 2-Oxoglutarate. L-Glutamate + NAD+ + H2O <=> 2-Oxoglutarate + Ammonia + NADH + H+ (R00243, EC 1.4.1.2). Catalysed by glutamate dehydrogenase: GJG85_20365.
- Taurine => 5-L-Glutamyl-taurine. (5-L-Glutamyl)-peptide + Taurine <=> Peptide + 5-L-Glutamyl-taurine (R01687, EC 2.3.2.2). Catalysed by gamma-glutamyltranspeptidase / glutathione hydrolase: GJG85_14200, ggt (GJG85_15245), ggt (GJG85_17670), ggt (GJG85_20705), GJG85_30595.
- L-Alanine <=> Pyruvate. L-Alanine + NAD+ + H2O <=> Pyruvate + Ammonia + NADH + H+ (R00396, EC 1.4.1.1). Catalysed by alanine dehydrogenase: ald (GJG85_17820).

## Modules complete in this genome
- Phosphate acetyltransferase-acetate kinase pathway, acetyl-CoA => acetate (M00579)
